Published model AraGEM: Taurine and hypotaurine metabolism
Organism: Arabidopsis thaliana
3 reactions and 1 gene.
The model file names no subsystems; reactions are grouped by the subsystem or pathway that their identifiers have in BiGG, VMH, KEGG or MetaCyc, so a group may be only a fragment of its pathway.

reaction | equation | compartment | EC | gene rule | PMID
glutamate decarboxylase 2 (GAD 2) | L-Cysteate → CO2_c + Taurine | cytosol | - | - | -
gamma-glutamyltranspeptidase family protein | Taurine + (5-L-Glutamyl)-peptide → 5-L-Glutamyl-taurine + Peptide | cytosol | - | GGT1 [AT4G39640] | -
glutamate decarboxylase 2 (GAD 2) | 3-Sulfino-L-alanine → CO2_c + Hypotaurine | cytosol | - | - | -